# Cardiolipin Biosynthesis CL(18:4(6Z,9Z,12Z,15Z)/20:2(11Z,14Z)/18:2(9Z,12Z)/18:1(9Z)) (SMP0712608)

Organism: Rattus norvegicus
Category: Metabolite Pathway / Metabolic
Propagated by homology from SMP024

## Summary
Cardiolipin (CL) is an important component of the inner mitochondrial membrane where it constitutes about 20% of the total lipid composition. It is essential for the optimal function of numerous enzymes that are involved in mitochondrial energy metabolism (Wikipedia). Cardiolipin biosynthesis occurs mainly in the mitochondria, but there also exists an alternative synthesis route for CDP-diacylglycerol that takes place in the endoplasmic reticulum. This second route may supplement this pathway. All membrane-localized enzymes are coloured dark green in the image. First, dihydroxyacetone phosphate (or glycerone phosphate) from glycolysis is used by the cytosolic enzyme glycerol-3-phosphate dehydrogenase [NAD(+)] to synthesize sn-glycerol 3-phosphate. Second, the mitochondrial outer membrane enzyme glycerol-3-phosphate acyltransferase esterifies an acyl-group to the sn-1 position of sn-glycerol 3-phosphate to form 1-acyl-sn-glycerol 3-phosphate (lysophosphatidic acid or LPA). Third, the enzyme 1-acyl-sn-glycerol-3-phosphate acyltransferase converts LPA into phosphatidic acid (PA or 1,2-diacyl-sn-glycerol 3-phosphate) by esterifying an acyl-group to the sn-2 position of the glycerol backbone. PA is then transferred to the inner mitochondrial membrane to continue cardiolipin synthesis. Fourth, magnesium-dependent phosphatidate cytidylyltransferase catalyzes the conversion of PA into CDP-diacylglycerol. Fifth, CDP-diacylglycerol--glycerol-3-phosphate 3-phosphatidyltransferase synthesizes phosphatidylglycerophosphate (PGP). Sixth, phosphatidylglycerophosphatase and protein-tyrosine phosphatase dephosphorylates PGP to form phosphatidylglycerol (PG). Last, cardiolipin synthase catalyzes the synthesis of cardiolipin by transferring a phosphatidyl group from a second CDP-diacylglycerol to PG. It requires a divalent metal cation cofactor.

## References
PMID 15057822, PMID 22673903, PMID 15489334, PMID 15632090